filtered-Reactions.tbl (DriesClose/Validation-PaRMMoSaHN): L-tyrosine degradation V (Stickland reaction)
Organism: an organism or community that the file does not name
9 reactions and 2 genes.

1. L-Tryptophan:2-oxoglutarate aminotransferase, EC 2.6.1.1, 2.6.1.57, 2.6.1.27
   2-Oxoglutarate + L-Tryptophan ⇌ L-Glutamate + Indolepyruvate  (cytosol)
   Genes: BPNJPA_14310

2. 5-Hydroxy-L-tryptophan:2-oxoglutarate aminotransferase, EC 2.6.1.1, 2.6.1.57, 2.6.1.27
   2-Oxoglutarate + 5-Hydroxy-L-tryptophan ⇌ L-Glutamate + 5-Hydroxyindolepyruvate  (cytosol)
   Genes: BPNJPA_14310

3. Indolelactate:NAD+ oxidoreductase, EC 1.1.1.110, 1.1.1.222
   NAD + Indolelactate ⇌ H+ + NADH + Indolepyruvate  (cytosol)
   Genes: BPNJPA_10675

4. Phenyllactate:NAD+ oxidoreductase, EC 1.1.1.110, 1.1.1.222
   NAD + PLCT ⇌ H+ + NADH + Phenylpyruvate  (cytosol)
   Genes: BPNJPA_10675

5. Phenyllactate:NADP+ oxidoreductase, EC 1.1.1.110, 1.1.1.222
   NADP + PLCT ⇌ H+ + NADPH + Phenylpyruvate  (cytosol)
   Genes: BPNJPA_10675

6. 4-hydroxyphenyllactate:NAD+ oxidoreductase, EC 1.1.1.110, 1.1.1.222
   NAD + HPL ⇌ H+ + NADH + p-hydroxyphenylpyruvate  (cytosol)
   Genes: BPNJPA_10675

7. (R)-3-(4-hydroxyphenyl)lactate:NAD+ 2-oxidoreductase, EC 1.1.1.110, 1.1.1.222
   NAD + (R)-3-(4-Hydroxyphenyl)lactate ⇌ H+ + NADH + p-hydroxyphenylpyruvate  (cytosol)
   Genes: BPNJPA_10675

8. 4-Hydroxyphenyllactate:NADP+ oxidoreductase, EC 1.1.1.110, 1.1.1.222
   NADP + HPL ⇌ H+ + NADPH + p-hydroxyphenylpyruvate  (cytosol)
   Genes: BPNJPA_10675

9. (R)-3-(4-hydroxyphenyl)lactate:NADP+ 2-oxidoreductase, EC 1.1.1.110, 1.1.1.222
   NADP + (R)-3-(4-Hydroxyphenyl)lactate ⇌ H+ + NADPH + p-hydroxyphenylpyruvate  (cytosol)
   Genes: BPNJPA_10675